folate polyglutamylation in an organism or community that the file does not name
Subsystem of C_symbiosum (DriesClose/Validation-PaRMMoSaHN), a genome-scale metabolic model of an organism or community that the file does not name. It holds 7 reactions and 3 genes.

1. 7,8-dihydropteroate:L-glutamate ligase (ADP-forming), EC 6.3.2.12
   ATP + L-Glutamate + Dihydropteroate => Phosphate + H+ + ADP + Dihydrofolate  (cytosol)
   Genes: NOEMGP_04745 or NOEMGP_20200

2. Tetrahydrofolate:L-glutamate gamma-ligase (ADP-forming), EC 6.3.2.17
   ATP + L-Glutamate + Tetrahydrofolate => Phosphate + H+ + ADP + THF-L-glutamate  (cytosol)
   Genes: NOEMGP_04745 or NOEMGP_20200

3. Formate:tetrahydrofolate ligase (ADP-forming), EC 6.3.4.3
   ATP + Formate + Tetrahydrofolate => Phosphate + ADP + 10-Formyltetrahydrofolate  (cytosol)
   Genes: NOEMGP_10520

4. 10-Formyltetrahydrofolate:L-glutamate ligase (ADP-forming), EC 6.3.2.12
   ATP + L-Glutamate + 10-Formyltetrahydrofolate => Phosphate + H+ + ADP + 10-Formyl-THF-L-glutamate  (cytosol)
   Genes: NOEMGP_04745 or NOEMGP_20200

5. 10-Formyltetrahydrofolyl L-glutamate:L-glutamate gamma-ligase (ADP-forming), EC 6.3.2.17
   ATP + L-Glutamate + 10-Formyl-THF-L-glutamate => Phosphate + H+ + ADP + 10-Formyl-THF-polyglutamate  (cytosol)
   Genes: NOEMGP_04745 or NOEMGP_20200

6. 5,10-Methylenetetrahydrofolate:glycine hydroxymethyltransferase, EC 2.1.2.1
   H2O + Glycine + 5-10-Methylenetetrahydrofolate <=> L-Serine + Tetrahydrofolate  (cytosol)

7. 5,10-methylenetetrahydromethanopterin:glycine hydroxymethyltransferase, EC 2.1.2.1
   L-Serine + H4MPT => H2O + Glycine + 5,10-Methylenetetrahydromethanopterin  (cytosol)

Genes: NOEMGP_04745, NOEMGP_20200, NOEMGP_10520